One subsystem of 1896974.0 (lanl/friendlyNets), a genome-scale metabolic model of Bacteroides sp. 43_108: 12 reactions and 16 genes.
The model file names no subsystems; reactions are grouped by the subsystem or pathway that their identifiers have in BiGG, VMH, KEGG or MetaCyc, so a group may be only a fragment of its pathway.

1. ATP:oxaloacetate carboxy-lyase (transphosphorylating;phosphoenolpyruvate-forming), EC 4.1.1.49
   Oxaloacetate + ATP => CO2 + Phosphoenolpyruvate + ADP  (cytosol)
   Genes: OKZ19673.1

2. ATP:pyruvate 2-O-phosphotransferase, EC 2.7.1.40
   ATP + Pyruvate => ADP + Phosphoenolpyruvate + H+  (cytosol)
   Genes: OKZ21072.1 or OKZ26724.1

3. D-Glyceraldehyde-3-phosphate:NAD+ oxidoreductase(phosphorylating), EC 1.2.1.12, 1.2.1.59
   NAD + Phosphate + Glyceraldehyde3-phosphate <=> 1,3-Bisphospho-D-glycerate + NADH + H+  (cytosol)
   Genes: OKZ14022.1

4. ATP:3-phospho-D-glycerate 1-phosphotransferase, EC 2.7.2.3
   ATP + 3-Phosphoglycerate <=> ADP + 1,3-Bisphospho-D-glycerate  (cytosol)
   Genes: OKZ25777.1

5. beta-D-Glucose 6-phosphate ketol-isomerase, EC 5.3.1.9
   beta-D-Glucose 6-phosphate <=> D-fructose-6-phosphate  (cytosol)
   Genes: OKZ24146.1

6. D-glyceraldehyde-3-phosphate aldose-ketose-isomerase, EC 5.3.1.1
   Glyceraldehyde3-phosphate <=> Glycerone-phosphate  (cytosol)
   Genes: OKZ17738.1

7. 2-Phospho-D-glycerate 2,3-phosphomutase, EC 5.4.2.1, 5.4.2.11, 5.4.2.12
   2-Phospho-D-glycerate <=> 3-Phosphoglycerate  (cytosol)
   Genes: OKZ26788.1

8. Ethanol:NAD+ oxidoreductase, EC 1.1.1.1, 1.1.1.71
   Ethanol + NAD <=> NADH + H+ + Acetaldehyde  (cytosol)
   Genes: OKZ11821.1

9. pyruvate:thiamin diphosphate acetaldehydetransferase (decarboxylating), EC 1.2.4.1, 2.2.1.6, 4.1.1.1
   TPP + Pyruvate + H+ => 2-Hydroxyethyl-ThPP + CO2  (cytosol)
   Genes: OKZ17466.1 and OKZ17457.1

10. Acetate:CoA ligase (AMP-forming), EC 6.2.1.1
   ATP + CoA + Acetate => PPi + AMP + Acetyl-CoA + H+  (cytosol)
   Genes: OKZ20313.1

11. alpha-D-Glucose 1-phosphate 1,6-phosphomutase, EC 5.4.2.2, 5.4.2.5
   Glucose-1-phosphate <=> D-glucose-6-phosphate  (cytosol)
   Genes: OKZ24153.1

12. D-glucose 1-epimerase, EC 5.1.3.3
   D-Glucose <=> beta-D-Glucose  (cytosol)
   Genes: OKZ17061.1 or OKZ17064.1 or OKZ13087.1

Genes: OKZ19673.1, OKZ21072.1, OKZ26724.1, OKZ14022.1, OKZ24146.1, OKZ17738.1, OKZ25777.1, OKZ26788.1, OKZ11821.1, OKZ17466.1, OKZ17457.1, OKZ20313.1, OKZ24153.1, OKZ17061.1, OKZ17064.1, OKZ13087.1

Subsystem: Glycolysis / Gluconeogenesis